Ubiquinone and other terpenoid-quinone biosynthesis in Bifidobacterium dentium ATCC 27678
Subsystem of Bifidobacterium dentium ATCC 27678 (cgj-tang/MAMBO_MCMC_run), a genome-scale metabolic model of Bifidobacterium dentium ATCC 27678. It holds 5 reactions and 3 genes.
The model file names no subsystems; reactions are grouped by the subsystem or pathway that their identifiers have in BiGG, VMH, KEGG or MetaCyc, so a group may be only a fragment of its pathway.

1. 1,4-dihydroxy-2-naphthoate octaprenyltransferase (EC 2.5.1.74)
   1,4-Dihydroxy-2-naphthoate + Phytyl diphosphate <-> carbon dioxide + Demethylphylloquinone + proton + Diphosphate  (cytosol)
   Genes: 6666666.58910.peg.226

2. R04987, EC 1.14.13.-
   2-Octaprenylphenol + proton + Nicotinamide adenine dinucleotide phosphate - reduced + O2 -> 2-Octaprenyl-6-hydroxyphenol + Water + Nicotinamide adenine dinucleotide phosphate  (cytosol)
   Genes: 6666666.58910.peg.537

3. 2-succinyl-5-enolpyruvyl-6-hydroxy-3-cyclohexene-1-carboxylic-acid synthase, EC 2.2.1.9
   2-Oxoglutarate + proton + Isochorismate -> 2-Succinyl-5-enolpyruvyl-6-hydroxy-3-cyclohexene-1-carboxylate + carbon dioxide  (cytosol)
   Genes: 6666666.58910.peg.1116

4. S-adenosylmethione:2-demthylmenaquinone methyltransferase (menaquinone 7), reversed, EC 2.1.1.163
   S-Adenosyl-L-homocysteine + proton + Menaquinone 7 -> 2-Demethylmenaquinone 7 + S-Adenosyl-L-methionine  (cytosol)

5. S-adenosylmethione:2-demthylmenaquinone methyltransferase (menaquinone 8)
   2-Demethylmenaquinone 8 + S-Adenosyl-L-methionine <-> S-Adenosyl-L-homocysteine + proton + Menaquinone 8  (cytosol)

Genes: 6666666.58910.peg.226, 6666666.58910.peg.537, 6666666.58910.peg.1116